AGORA2 Escherichia coli DEC15A: Purine synthesis
Organism: Escherichia coli DEC15A
13 reactions and 14 genes.

reaction | equation | compartment | EC | gene rule | PMID
ADSL1r: adenylsuccinate lyase | N6-(1,2-Dicarboxyethyl)-AMP <-> AMP + Fumarate | cytosol | 4.3.2.2 | (BC78_RS17910 or WP_000423729.1) or (BC78_RS17910 or WP_000423729.1) | -
ADSL2r: adenylosuccinate lyase | (S)-2-[5-Amino-1-(5-phospho-D-ribosyl)imidazole-4-carboxamido]succinate <-> 5-Amino-1-(5-Phospho-D-ribosyl)imidazole-4-carboxamide + Fumarate | cytosol | 4.3.2.2 | (BC78_RS17910 or WP_000423729.1) or (BC78_RS17910 or WP_000423729.1) | -
AICART: Phosphoribosylaminoimidazolecarboxamide Formyltransferase | 10-Formyltetrahydrofolate + 5-Amino-1-(5-Phospho-D-ribosyl)imidazole-4-carboxamide <-> 5-Formamido-1-(5-phospho-D-ribosyl)imidazole-4-carboxamide + 5,6,7,8-Tetrahydrofolate | cytosol | 2.1.2.3 | 868206.3.4836_12.peg | -
IMPC: IMP Cyclohydrolase | H2O + IMP <-> 5-Formamido-1-(5-phospho-D-ribosyl)imidazole-4-carboxamide | cytosol | 2.1.2.3, 3.5.4.10 | 868206.3.4836_12.peg | -
GLUPRT: Glutamine Phosphoribosyldiphosphate Amidotransferase | L-glutamine + H2O + 5-Phospho-alpha-D-ribose 1-diphosphate -> L-glutamate + Diphosphate + 5-Phospho-beta-D-ribosylamine | cytosol | 2.4.2.14 | 868206.3.2946.peg | -
PRAGS: phosphoribosylglycinamide synthetase | ATP + Glycine + 5-Phospho-beta-D-ribosylamine -> ADP + N1-(5-Phospho-D-ribosyl)glycinamide + H+ + phosphate | cytosol | 6.3.4.13 | 868206.3.4835.peg | -
GARFTi: phosphoribosylglycinamide formyltransferase, irreversible | 10-Formyltetrahydrofolate + N1-(5-Phospho-D-ribosyl)glycinamide -> N2-Formyl-N1-(5-phospho-D-ribosyl)glycinamide + H+ + 5,6,7,8-Tetrahydrofolate | cytosol | 2.1.2.2 | 868206.3.2318_4.peg or 868206.3.3152_3.peg | -
PRFGS: Phosphoribosylformylglycinamidine Synthase | ATP + N2-Formyl-N1-(5-phospho-D-ribosyl)glycinamide + L-glutamine + H2O -> ADP + 2-(Formamido)-N1-(5-phospho-D-ribosyl)acetamidine + L-glutamate + H+ + phosphate | cytosol | 6.3.5.3 | 868206.3.3211_5_6.peg or 868206.3.3211_5_6.peg | -
PRAIS: phosphoribosylaminoimidazole synthase | ATP + 2-(Formamido)-N1-(5-phospho-D-ribosyl)acetamidine -> ADP + 5-amino-1-(5-phospho-D-ribosyl)imidazole + 2 H+ + phosphate | cytosol | 6.3.3.1 | 868206.3.3151_8.peg | -
AIRC4: Phosphoribosylaminoimidazole carboxylase | 5-amino-1-(5-phospho-D-ribosyl)imidazole + ATP + Bicarbonate -> 5-amino-1-(5-phospho-D-ribosyl)imidazole-4-carboxylate + ADP + H+ + phosphate | cytosol | 4.1.1.21 | 868206.3.530_9.peg | -
PRASCSi: phosphoribosylaminoimidazolesuccinocarboxamide synthase | 5-amino-1-(5-phospho-D-ribosyl)imidazole-4-carboxylate + L-aspartate + ATP -> (S)-2-[5-Amino-1-(5-phospho-D-ribosyl)imidazole-4-carboxamido]succinate + ADP + H+ + phosphate | cytosol | 6.3.2.6 | 868206.3.3125_10.peg | -
GART: GAR transformylase-T | ATP + Formate + N1-(5-Phospho-D-ribosyl)glycinamide -> ADP + N2-Formyl-N1-(5-phospho-D-ribosyl)glycinamide + H+ + phosphate | cytosol | 2.1.2.- | WP_000173494.1 or BC78_RS13485 | -
INSK: Insosine Kinase | ATP + Inosine -> ADP + H+ + IMP | cytosol | 2.7.1.73 | BC78_RS21490 | -